One subsystem of C_acetobutylicum (DriesClose/Validation-PaRMMoSaHN), a genome-scale metabolic model of an organism or community that the file does not name: 6 reactions and 5 genes.

reaction | equation | compartment | EC | gene rule | PMID
ATP:nicotinamide-nucleotide adenylyltransferase | ATP + Nicotinamide ribonucleotide <=> PPi + NAD | cytosol | 2.7.7.18 | BCPNCO_06625 | -
glycerone phosphate:iminosuccinate alkyltransferase (cyclizing) | Iminoaspartate + Glycerone-phosphate => 2 H2O + Phosphate + Quinolinate | cytosol | 2.5.1.72 | BCPNCO_05415 | -
Nicotinate-nucleotide:pyrophosphate phosphoribosyltransferase (carboxylating) | H+ + PRPP + Quinolinate => PPi + CO2 + Nicotinate ribonucleotide | cytosol | 2.4.2.19 | BCPNCO_05405 | -
ATP:nicotinamide-nucleotide adenylyltransferase | ATP + Nicotinate ribonucleotide <=> PPi + Deamido-NAD | cytosol | 2.7.7.18 | BCPNCO_06625 | -
deamido-NAD+:ammonia ligase (AMP-forming) | NH3 + ATP + Deamido-NAD => PPi + 2 H+ + NAD + AMP | cytosol | 6.3.5.1 | BCPNCO_05540 or BCPNCO_09205 | -
Deamido-NAD+:L-glutamine amido-ligase (AMP-forming) | H2O + ATP + L-Glutamine + Deamido-NAD => PPi + 2 H+ + NAD + L-Glutamate + AMP | cytosol | 6.3.5.1 | BCPNCO_05540 or BCPNCO_09205 | -

Genes: BCPNCO_06625, BCPNCO_05540, BCPNCO_09205, BCPNCO_05405, BCPNCO_05415

Subsystem: NAD de novo biosynthesis IV (anaerobic)